One subsystem of AGORA2 Cutibacterium acnes HL092PA1, a genome-scale metabolic model of Cutibacterium acnes HL092PA1, version 2.01: 13 reactions and 20 genes.

1. Amide hydrolase
   Amide + H2O ⇌ R total + Ammonium  (cytosol)
   Genes: WP_002526432.1

2. cyclic 2,3-diphosphoglycerate synthase
   2,3-bisphosphonato-D-glycerate(5-) + ATP + H+ ⇌ ADP + Cyclic 2,3-bisphospho-D-glycerate + phosphate  (cytosol)
   Genes: HMPREF9584_RS10340 or WP_002518734.1

3. D-Glyceraldehyde 3-phosphate phosphatase
   L-arginine + Glyceraldehyde 3-phosphate ⇌ H+ + L-N2-(2-Carboxyethyl)arginine + phosphate  (cytosol)
   Genes: WP_002517919.1 or HMPREF9584_RS03500

4. Carboxylic Acid Dissociation, EC 4.2.1.1
   CO2 + H2O ⇌ H+ + Bicarbonate  (cytosol)
   Genes: WP_002518311.1 or WP_002526105.1

5. Peptidylproline Cis-Trans-Isomerase, EC 5.2.1.8
   Peptidylproline-(Omega=0) ⇌ Peptidylproline-(Omega=180)  (cytosol)
   Genes: WP_002525657.1

6. alcohol:NAD+ oxidoreductase
   2-Hydroxymethylnaphthalene + NAD+ ⇌ 2-Naphthaldehyde + H+ + NADH  (cytosol)
   Genes: HMPREF9584_RS04260 or HMPREF9584_RS07050 or WP_002525929.1 or WP_002515577.1 or HMPREF9584_RS08770 or HMPREF9584_RS11240

7. alcohol:NAD+ oxidoreductase
   1-Hydroxymethylnaphthalene + NAD+ ⇌ 1-Naphthaldehyde + H+ + NADH  (cytosol)
   Genes: WP_002515577.1 or HMPREF9584_RS08770 or HMPREF9584_RS11240 or HMPREF9584_RS04260 or HMPREF9584_RS07050 or WP_002525929.1

8. NAD+:peptide-diphthamide N-(ADP-D-ribosyl)transferase
   NAD+ + Peptide diphthamide ⇌ H+ + Nicotinamide + Peptide N-(ADP-D-ribosyl)diphthamide  (cytosol)
   Genes: HMPREF9584_RS02830 or WP_002516498.1

9. primary_alcohol:NAD+ oxidoreductase
   Primary alcohol + NAD+ ⇌ Aldehyde + H+ + NADH  (cytosol)
   Genes: HMPREF9584_RS07050 or WP_002525929.1 or HMPREF9584_RS04260 or WP_002515577.1 or HMPREF9584_RS08770 or HMPREF9584_RS11240

10. [Acetyl-CoA carboxylase] phosphate phosphohydrolase
   [Acetyl-CoA carboxylase] phosphate + H2O ⇌ [Acetyl-CoA carboxylase] + H+ + phosphate  (cytosol)
   Genes: WP_002514537.1

11. Peroxidase (Multiple Substrates), EC 1.11.1.21, 1.11.1.6, 1.11.1.7
   Hydrogen peroxide + methanol → formaldehyde + 2 H2O  (cytosol)
   Genes: HMPREF9584_RS09135 or WP_002526031.1

12. Secondary_alcohol:NAD+ oxidoreductase
   Secondary alcohol + NAD+ ⇌ H+ + Ketone + NADH  (cytosol)
   Genes: HMPREF9584_RS11240 or HMPREF9584_RS08770 or WP_002515577.1 or WP_002525929.1 or HMPREF9584_RS07050 or HMPREF9584_RS04260

13. S-Adenosyl-L-methionine:tRNA-uridine 3-(3-amino-3-carboxypropyl)transferase
   tRNA-Uridine + S-Adenosyl-L-methionine ⇌ 5-Methylthioadenosine + 5 H+ + tRNA 3-(3-amino-3-carboxypropyl)-uridine  (cytosol)
   Genes: HMPREF9584_RS05830

Genes: WP_002526432.1, HMPREF9584_RS10340, WP_002518734.1, WP_002517919.1, HMPREF9584_RS03500, WP_002518311.1, WP_002526105.1, WP_002525657.1, HMPREF9584_RS04260, HMPREF9584_RS07050, WP_002525929.1, WP_002515577.1, HMPREF9584_RS08770, HMPREF9584_RS11240, HMPREF9584_RS02830, WP_002516498.1, WP_002514537.1, HMPREF9584_RS09135, WP_002526031.1, HMPREF9584_RS05830

Subsystem: Miscellaneous